Path2Models BMID000000140591: Butirosin and neomycin biosynthesis
Organism: Liberibacter solanacearum (strain CLso-ZC1)
1 reaction and 1 gene.
The model assigns no subsystems; reactions are grouped by the KEGG pathway of their KEGG reaction, so a group may be only a fragment of its pathway. Arrows are two-way because the pipeline did not curate directions.

1. ATP:D-glucose 6-phosphotransferase, EC 2.7.1.1, 2.7.1.2
   H(+) + beta-D-glucose 6-phosphate(2-) + ADP ⇌ ATP + D-glucopyranose  (intracellular)
   Genes: CKC_RS05295 [CKC_05480]